Phenylalanine metabolism in Escherichia coli O7:K1 (strain IAI39 / ExPEC)
Subsystem of Path2Models BMID000000140412, a genome-scale metabolic model of Escherichia coli O7:K1 (strain IAI39 / ExPEC). It holds 28 reactions and 40 genes.
The model assigns no subsystems; reactions are grouped by the KEGG pathway of their KEGG reaction, so a group may be only a fragment of its pathway. Arrows are two-way because the pipeline did not curate directions.

1. 2-Hydroxy-6-oxonona-2,4-diene-1,9-dioate succinylhydrolase, EC 3.7.1.-
   H2O + 2-Hydroxy-6-oxonona-2,4-diene-1,9-dioate ⇌ H(+) + succinate(2-) + 2-Hydroxy-2,4-pentadienoate  (intracellular)
   Genes: ECIAI39_0329

2. R02601, EC 4.2.1.-, 4.2.1.80
   H2O + 2-Hydroxy-2,4-pentadienoate ⇌ 4-hydroxy-2-oxopentanoate  (intracellular)
   Genes: ECIAI39_0328 or MetaCyc_GJ8I_338_MONOMER

3. 4-hydroxy-2-oxopentanoate pyruvate-lyase (acetaldehyde-forming), EC 4.1.3.39
   pyruvate + acetaldehyde ⇌ 4-hydroxy-2-oxopentanoate  (intracellular)
   Genes: ECIAI39_0326 or MetaCyc_GJ8I_336_MONOMER

4. R06789, EC 3.7.1.-, 3.7.1.14
   H2O + 2-hydroxy-6-ketononatrienedioate ⇌ H(+) + fumarate(2-) + 2-Hydroxy-2,4-pentadienoate  (intracellular)
   Genes: ECIAI39_0329 or MetaCyc_GJ8I_339_MONOMER

5. R04376, EC 1.13.11.16
   H(+) + 2-Hydroxy-6-oxonona-2,4-diene-1,9-dioate ⇌ dioxygen + 3-(2,3-dihydroxyphenyl)propanoate  (intracellular)
   Genes: ECIAI39_0330

6. 3-(3-hydroxyphenyl)propanoate,NADH:oxygen oxidoreductase (2-hydroxylating), EC 1.14.13.127
   H2O + NAD(+) + 3-(2,3-dihydroxyphenyl)propanoate ⇌ H(+) + NADH(2-) + 3-(3-hydroxyphenyl)propanoate + dioxygen  (intracellular)
   Genes: ECIAI39_0331 or MetaCyc_GJ8I_341_MONOMER

7. (2E)-3-(3-hydroxyphenyl)prop-2-enoate,NADH:oxygen oxidoreductase (2-hydroxylating), EC 1.14.13.127
   H(+) + NADH(2-) + 3-coumarate + dioxygen ⇌ 2,3-dihydroxy-trans-cinnamate + H2O + NAD(+)  (intracellular)
   Genes: ECIAI39_0331 or MetaCyc_GJ8I_341_MONOMER

8. R06788, EC 1.13.11.16
   H(+) + 2-hydroxy-6-ketononatrienedioate ⇌ 2,3-dihydroxy-trans-cinnamate + dioxygen  (intracellular)
   Genes: ECIAI39_0330 or MetaCyc_GJ8I_340_MONOMER

9. (2E)-3-(cis-5,6-dihydroxycyclohexa-1,3-dien-1-yl)prop-2-enoate:NAD+ oxidoreductase, EC 1.3.1.87
   H(+) + NADH(2-) + 2,3-dihydroxy-trans-cinnamate ⇌ (2E)-3-(cis-5,6-dihydroxycyclohexa-1,3-dien-1-yl)prop-2-enoate + NAD(+)  (intracellular)
   Genes: ECIAI39_2742 or MetaCyc_GJ8I_2828_MONOMER

10. trans-cinnamate,NADH:oxygen oxidoreductase (2,3-hydroxylating), EC 1.14.12.19
   H(+) + NADH(2-) + dioxygen + (2E)-3-phenylprop-2-enoate ⇌ (2E)-3-(cis-5,6-dihydroxycyclohexa-1,3-dien-1-yl)prop-2-enoate + NAD(+)  (intracellular)
   Genes: ECIAI39_2739 or ECIAI39_2740 or ECIAI39_2741 or ECIAI39_2743 or MetaCyc_GJ8I_2825_MONOMER or MetaCyc_GJ8I_2826_MONOMER

11. 3-(cis-5,6-dihydroxycyclohexa-1,3-dien-1-yl)propanoate:NAD+ oxidoreductase, EC 1.3.1.87
   H(+) + NADH(2-) + 3-(2,3-dihydroxyphenyl)propanoate ⇌ 3-(cis-5,6-dihydroxycyclohexa-1,3-dienyl)propanoate + NAD(+)  (intracellular)
   Genes: ECIAI39_2742 or MetaCyc_GJ8I_2828_MONOMER

12. 3-phenylpropanoate,NADH:oxygen oxidoreductase (2,3-hydroxylating), EC 1.14.12.19
   H(+) + NADH(2-) + 3-phenylpropionate + dioxygen ⇌ 3-(cis-5,6-dihydroxycyclohexa-1,3-dienyl)propanoate + NAD(+)  (intracellular)
   Genes: ECIAI39_2739 or ECIAI39_2740 or ECIAI39_2741 or ECIAI39_2743 or MetaCyc_GJ8I_2825_MONOMER or MetaCyc_GJ8I_2826_MONOMER

13. acetaldehyde:NAD+ oxidoreductase (CoA-acetylating), EC 1.2.1.10
   H(+) + NADH(2-) + acetyl-CoA(4-) ⇌ CoA + acetaldehyde + NAD(+)  (intracellular)
   Genes: ECIAI39_0327 or ECIAI39_1575 or ECIAI39_2592 or MetaCyc_GJ8I_337_MONOMER or MetaCyc_GJ8I_1640_MONOMER

14. (S)-3-hydroxyacyl-CoA:NAD+ oxidoreductase, EC 1.1.1.157, 1.1.1.35
   H(+) + NADH(2-) + 3-oxoadipyl-CoA(5-) ⇌ 3-hydroxyadipyl-CoA + NAD(+)  (intracellular)
   Genes: ECIAI39_2493 or ECIAI39_3149 or MetaCyc_GJ8I_2567_MONOMER or MetaCyc_GJ8I_3271_MONOMER

15. (3S)-3-hydroxyacyl-CoA hydro-lyase, EC 4.2.1.17
   H2O + 2,3-didehydroadipoyl-CoA ⇌ 3-hydroxyadipyl-CoA  (intracellular)
   Genes: ECIAI39_2493 or ECIAI39_3149

16. L-phenylalanine:NAD+ oxidoreductase (deaminating), EC 1.4.1.20, 1.4.1.9
   H2O + NAD(+) + L-phenylalanine ⇌ H(+) + NADH(2-) + NH4(+) + keto-phenylpyruvate  (intracellular)
   Genes: ECIAI39_0997 or ECIAI39_2219 or ECIAI39_4474

17. Phenylethylalcohol:NAD+ oxidoreductase, EC 1.1.1.1, 1.1.1.90
   H(+) + NADH(2-) + phenylacetaldehyde ⇌ 2-phenylethanol + NAD(+)  (intracellular)
   Genes: MetaCyc_GJ8I_332_MONOMER or MetaCyc_GJ8I_1812_MONOMER or MetaCyc_GJ8I_4254_MONOMER

18. D-phenylalanine:acceptor oxidoreductase (deaminating), EC 1.4.99.1
   H2O + D-phenylalanine zwitterion + an oxidized electron acceptor ⇌ NH4(+) + keto-phenylpyruvate + AH2  (intracellular)
   Genes: ECIAI39_1881

19. L-Phenylalanine:oxygen oxidoreductase (deaminating), EC 1.4.3.2
   H2O + dioxygen + L-phenylalanine ⇌ NH4(+) + keto-phenylpyruvate + hydrogen peroxide  (intracellular)
   Genes: ECIAI39_0997 or ECIAI39_2219 or ECIAI39_4474

20. L-Phenylalanine:2-oxoglutarate aminotransferase, EC 2.6.1.1, 2.6.1.24, 2.6.1.42, 2.6.1.5, 2.6.1.57, 2.6.1.58, 2.6.1.60, 2.6.1.7, 2.6.1.9
   2-oxoglutarate + L-phenylalanine ⇌ keto-phenylpyruvate + L-glutamate  (intracellular)
   Genes: ECIAI39_4474 or ECIAI39_0997 or ECIAI39_2219 or MetaCyc_GJ8I_2292_MONOMER or MetaCyc_GJ8I_4343_MONOMER or MetaCyc_GJ8I_4637_MONOMER

21. L-phenylalanine:pyruvate aminotransferase, EC 2.6.1.58
   pyruvate + L-phenylalanine ⇌ keto-phenylpyruvate + L-alanine zwitterion  (intracellular)
   Genes: ECIAI39_0997 or ECIAI39_2219 or ECIAI39_4474

22. L-Phenylalanine:oxygen 2-oxidoreductase (decarboxylating), EC 1.11.1.21, 1.11.1.7
   dioxygen + L-phenylalanine ⇌ CO(2) + 2-phenylacetamide  (intracellular)
   Genes: ECIAI39_3046

23. phenylacetyl-CoA:oxygen oxidoreductase (1,2-epoxidizing), EC 1.14.13.149
   H2O + 2-(1,2-epoxy-1,2-dihydrophenyl)acetyl-CoA + NADP(+) ⇌ H(+) + dioxygen + phenylacetyl-CoA(4-) + NADPH  (intracellular)

24. Phenylacetate:CoA ligase, EC 6.2.1.-, 6.2.1.30
   diphosphate(3-) + AMP + phenylacetyl-CoA(4-) ⇌ CoA + ATP + phenylacetate  (intracellular)

25. Succinyl-CoA:acetyl-CoA C-acyltransferase, EC 2.3.1.-, 2.3.1.16, 2.3.1.174
   CoA + 3-oxoadipyl-CoA(5-) ⇌ acetyl-CoA(4-) + succinyl-CoA(5-)  (intracellular)
   Genes: ECIAI39_2494 or ECIAI39_3150

26. 2-oxepin-2(3H)-ylideneacetyl-CoA hydrolyase, EC 3.7.1.16
   H2O + oxepin-CoA ⇌ 3-oxo-5,6-dehydrosuberyl-CoA semialdehyde  (intracellular)

27. 3-oxo-5,6-dehydrosuberyl-CoA semialdehyde:NADP+ oxidoreductase, EC 1.17.1.7
   H2O + 3-oxo-5,6-dehydrosuberyl-CoA semialdehyde + NADP(+) ⇌ 2 H(+) + 3-oxo-5,6-dehydrosuberyl-CoA + NADPH  (intracellular)

28. 2-(1,2-epoxy-1,2-dihydrophenyl)acetyl-CoA isomerase, EC 5.3.3.18
   oxepin-CoA ⇌ 2-(1,2-epoxy-1,2-dihydrophenyl)acetyl-CoA  (intracellular)

Genes: ECIAI39_0326, MetaCyc_GJ8I_336_MONOMER, ECIAI39_0328, MetaCyc_GJ8I_338_MONOMER, ECIAI39_0329, MetaCyc_GJ8I_339_MONOMER, ECIAI39_0330, MetaCyc_GJ8I_340_MONOMER, ECIAI39_0331, MetaCyc_GJ8I_341_MONOMER, ECIAI39_4474, ECIAI39_0997, ECIAI39_2219, MetaCyc_GJ8I_2292_MONOMER, MetaCyc_GJ8I_4343_MONOMER, MetaCyc_GJ8I_4637_MONOMER, ECIAI39_1881, ECIAI39_2739, ECIAI39_2740, ECIAI39_2741, ECIAI39_2743, MetaCyc_GJ8I_2825_MONOMER, MetaCyc_GJ8I_2826_MONOMER, ECIAI39_2742, MetaCyc_GJ8I_2828_MONOMER, ECIAI39_3046, ECIAI39_2494, ECIAI39_3150, ECIAI39_0327, ECIAI39_1575, ECIAI39_2592, MetaCyc_GJ8I_337_MONOMER, MetaCyc_GJ8I_1640_MONOMER, ECIAI39_2493, ECIAI39_3149, MetaCyc_GJ8I_2567_MONOMER, MetaCyc_GJ8I_3271_MONOMER, MetaCyc_GJ8I_332_MONOMER, MetaCyc_GJ8I_1812_MONOMER, MetaCyc_GJ8I_4254_MONOMER